Cardiolipin Biosynthesis CL(a-15:0/i-19:0/20:0/i-22:0) (SMP0468876)

Organism: Homo sapiens
Category: Metabolite Pathway / Metabolic

Reactions among these elements:
1. Dihydroxyacetone phosphate + NADH => Glycerol 3-phosphate + NAD; catalyst: Glycerol-3-phosphate dehydrogenase [NAD(+)], cytoplasmic (GPD1)

Proteins:
Glycerol-3-phosphate dehydrogenase [NAD(+)], cytoplasmic (GPD1, P21695); 1-Acyl-sn-glycerol-3-phosphate acyltransferase epsilon (AGPAT5, Q9NUQ2); Phosphatidate cytidylyltransferase 2 (CDS2, O95674); CDP-diacylglycerol--glycerol-3-phosphate 3-phosphatidyltransferase, mitochondrial (PGS1, Q32NB8); Phosphatidylglycerophosphatase and protein-tyrosine phosphatase 1 (PTPMT1, Q8WUK0); Cardiolipin synthase (CRLS1, Q9UJA2); Glycerol-3-phosphate acyltransferase

Genes in the diagram:
GPAM

Metabolites:
Anteisopentadecanoyl-CoA; CDP-DG(a-15:0/i-19:0); Coenzyme A; Cytidine monophosphate; Cytidine triphosphate; Dihydroxyacetone phosphate; Glycerol 3-phosphate; Hydrogen Ion; Isononadecanoyl-CoA; NAD; NADH; PG(16:0/16:0); Phosphate; Pyrophosphate; Water

Summary:
Cardiolipin (CL) is an important component of the inner mitochondrial membrane where it constitutes about 20% of the total lipid composition. It is essential for the optimal function of numerous enzymes that are involved in mitochondrial energy metabolism (Wikipedia). Cardiolipin biosynthesis occurs mainly in the mitochondria, but there also exists an alternative synthesis route for CDP-diacylglycerol that takes place in the endoplasmic reticulum. This second route may supplement this pathway. All membrane-localized enzymes are coloured dark green in the image. First, dihydroxyacetone phosphate (or glycerone phosphate) from glycolysis is used by the cytosolic enzyme glycerol-3-phosphate dehydrogenase [NAD(+)] to synthesize sn-glycerol 3-phosphate. Second, the mitochondrial outer membrane enzyme glycerol-3-phosphate acyltransferase esterifies an acyl-group to the sn-1 position of sn-glycerol 3-phosphate to form 1-acyl-sn-glycerol 3-phosphate (lysophosphatidic acid or LPA). Third, the enzyme 1-acyl-sn-glycerol-3-phosphate acyltransferase converts LPA into phosphatidic acid (PA or 1,2-diacyl-sn-glycerol 3-phosphate) by esterifying an acyl-group to the sn-2 position of the glycerol backbone. PA is then transferred to the inner mitochondrial membrane to continue cardiolipin synthesis. Fourth, magnesium-dependent phosphatidate cytidylyltransferase catalyzes the conversion of PA into CDP-diacylglycerol. Fifth, CDP-diacylglycerol--glycerol-3-phosphate 3-phosphatidyltransferase synthesizes phosphatidylglycerophosphate (PGP). Sixth, phosphatidylglycerophosphatase and protein-tyrosine phosphatase dephosphorylates PGP to form phosphatidylglycerol (PG). Last, cardiolipin synthase catalyzes the synthesis of cardiolipin by transferring a phosphatidyl group from a second CDP-diacylglycerol to PG. It requires a divalent metal cation cofactor.

References:
PMID 16678169, PMID 21173190, PMID 22409430, PMID 16460752, PMID 24549054, PMID 7772607, PMID 14702039, PMID 17974005